Glycerolipid metabolism in Methylococcus capsulatus (strain ATCC 33009 / NCIMB 11132 / Bath)
Subsystem of Path2Models BMID000000141026, a genome-scale metabolic model of Methylococcus capsulatus (strain ATCC 33009 / NCIMB 11132 / Bath). It holds 6 reactions and 8 genes.
The model assigns no subsystems; reactions are grouped by the KEGG pathway of their KEGG reaction, so a group may be only a fragment of its pathway. Arrows are two-way because the pipeline did not curate directions.

1. ATP:(R)-glycerate 3-phosphotransferase, EC 2.7.1.31
   H(+) + 3-phospho-D-glycerate + ADP ⇌ D-glycerate + ATP  (intracellular)
   Genes: MCA_RS06930

2. ATP:glycerone phosphotransferase, EC 2.7.1.29
   H(+) + ADP + glycerone phosphate ⇌ ATP + glycerone  (intracellular)
   Genes: dhaL or dhaK

3. acyl-CoA:1-acyl-sn-glycerol-3-phosphate 2-O-acyltransferase, EC 2.3.1.51
   a 1,2-diacylglycerol-3-phosphate + CoA ⇌ 1-acyl-sn-glycerol 3-phosphate + acyl-CoA  (intracellular)
   Genes: MCA_RS00290 or MCA_RS10045

4. acyl-CoA:sn-glycerol-3-phosphate 1-O-acyltransferase, EC 2.3.1.15
   CoA + 1-acyl-sn-glycerol 3-phosphate ⇌ acyl-CoA + sn-glycerol 3-phosphate(2-)  (intracellular)
   Genes: plsX or plsY

5. ATP:1,2-diacylglycerol 3-phosphotransferase, EC 2.7.1.107
   H(+) + a 1,2-diacylglycerol-3-phosphate + ADP ⇌ ATP + 1,2-diacyl-sn-glycerol  (intracellular)
   Genes: MCA_RS00240

6. 1,2-diacyl-sn-glycerol 3-phosphate phosphohydrolase, EC 3.1.3.4, 3.1.3.81
   1,2-diacyl-sn-glycerol + phosphate ⇌ a 1,2-diacylglycerol-3-phosphate + H2O  (intracellular)
   Genes: MCA_RS00240